Valine, leucine, and isoleucine metabolism in Acinetobacter baumannii AB TG27343
Subsystem of AGORA2 Acinetobacter baumannii AB TG27343, a genome-scale metabolic model of Acinetobacter baumannii AB TG27343, version 2.01. It holds 36 reactions and 44 genes.

1. 3-hydroxyisobutyryl-CoA hydrolase, EC 3.1.2.4
   (S)-3-Hydroxyisobutyryl-CoA + Water → 3-hydroxy-2-methylpropanoate + Coenzyme A + proton  (cytosol)
   Genes: B785_RS0120050 or B785_RS0103475

2. 3 hydroxyisobutyrate dehydrogenase, EC 1.1.1.31
   3-hydroxy-2-methylpropanoate + Nicotinamide adenine dinucleotide → 2-methyl-3-oxopropanoate + proton + Nicotinamide adenine dinucleotide - reduced  (cytosol)
   Genes: B785_RS0120030 or (B785_RS0113415 or B785_RS0102715 or B785_RS0117830 or B785_RS0116465 or B785_RS0104675)

3. methylmalonate-semialdehyde dehydrogenase, EC 1.2.1.27
   2-methyl-3-oxopropanoate + Coenzyme A + Nicotinamide adenine dinucleotide → Carbon dioxide + Nicotinamide adenine dinucleotide - reduced + Propanoyl-CoA  (cytosol)
   Genes: B785_RS0101900 or B785_RS0112070 or B785_RS0120025

4. acyl-CoA dehydrogenase (Isobutiryl-CoA), EC 1.3.8.1
   2 isobutyryl-CoA(4-) + O2 → 2 2-Methylprop-2-enoyl-CoA + 2 Water  (cytosol)
   Genes: B785_RS0120040 or B785_RS0104670 or B785_RS0116480 or B785_RS0114790

5. 2-Methylpropanoyl-coa[c]:(acceptor) 2,3-oxidoreductase, EC 1.3.8.1, 1.3.8.7, 1.3.99.12
   Flavin adenine dinucleotide oxidized + isobutyryl-CoA(4-) ⇌ 2-Methylprop-2-enoyl-CoA + Flavin adenine dinucleotide reduced  (cytosol)
   Genes: B785_RS0110275

6. dihydroxy-acid dehydratase (2,3-dihydroxy-3-methylbutanoate), EC 4.2.1.9
   (R)-2,3-Dihydroxy-3-methylbutanoate → 3-methyl-2-oxobutanoate + Water  (cytosol)
   Genes: 1221288.3.2648.peg

7. 3-methyl-2-oxobutanoate synthase, EC 2.3.3.13, 4.1.3.12
   3-Carboxy-3-hydroxy-4-methylpentanoate + Coenzyme A + proton ⇌ 3-methyl-2-oxobutanoate + Acetyl-CoA + Water  (cytosol)
   Genes: 1221288.3.3234.peg

8. Valine Transaminase, EC 2.6.1.42, 2.6.1.6
   2-Oxoglutarate + L-valine ⇌ 3-methyl-2-oxobutanoate + L-glutamate  (cytosol)
   Genes: 1221288.3.566_18.peg

9. Isoleucine Transaminase, EC 2.6.1.42
   2-Oxoglutarate + L-isoleucine ⇌ 3-methyl-2-oxopentanoate + L-glutamate  (cytosol)
   Genes: 1221288.3.566_18.peg

10. 2-oxoisovalerate dehydrogenase (acylating; 3-methyl-2-oxopentanoate), EC 1.2.1.25
   3-methyl-2-oxopentanoate + Coenzyme A + Nicotinamide adenine dinucleotide → 2-methylbutanoyl-CoA(4-) + Carbon dioxide + Nicotinamide adenine dinucleotide - reduced  (cytosol)

11. (S)-2-methylbutanoyl-coa[c]:acceptor 2,3-oxidoreductase, EC 1.3.8.1, 1.3.8.7, 1.3.99.12
   2-methylbutanoyl-CoA(4-) + Flavin adenine dinucleotide oxidized ⇌ 2-methylcrotonoyl-CoA(4-) + Flavin adenine dinucleotide reduced  (cytosol)
   Genes: B785_RS0110275

12. (S)-2-methylbutanoyl-CoA:oxygen 2,3-oxidoreductase, EC 1.3.8.1
   2 2-methylbutanoyl-CoA(4-) + O2 → 2 2-methylcrotonoyl-CoA(4-) + 2 Water  (cytosol)
   Genes: (B785_RS0110890 or B785_RS0113200 or B785_RS0114165 or B785_RS0105335 or B785_RS0102160) or (B785_RS0120040 or B785_RS0104670 or B785_RS0116480 or B785_RS0114790)

13. Leucine Transaminase, EC 2.6.1.42, 2.6.1.6, 2.6.1.67
   2-Oxoglutarate + L-leucine ⇌ 4-methyl-2-oxopentanoate + L-glutamate  (cytosol)
   Genes: 1221288.3.566_18.peg

14. 2-oxoisovalerate dehydrogenase (acylating; 4-methyl-2-oxopentaoate), EC 1.2.1.25
   4-methyl-2-oxopentanoate + Coenzyme A + Nicotinamide adenine dinucleotide ⇌ Carbon dioxide + Isovaleryl-CoA + Nicotinamide adenine dinucleotide - reduced  (cytosol)

15. 3-Methylbutanoyl-CoA:(acceptor) 2,3-oxidoreductase, EC 1.3.8.4
   Flavin adenine dinucleotide oxidized + Isovaleryl-CoA ⇌ 3-methylbut-2-enoyl-CoA(4-) + Flavin adenine dinucleotide reduced  (cytosol)
   Genes: B785_RS0116555

16. Methylcrotonyl-CoA carboxylase, EC 6.4.1.4
   3-methylbut-2-enoyl-CoA(4-) + ATP + Bicarbonate ⇌ trans-3-methylglutaconyl-CoA(5-) + ADP + proton + hydrogenphosphate  (cytosol)
   Genes: B785_RS0116540 or (B785_RS0116550 and unknown gene)

17. (S)-3-Hydroxy-3-methylglutaryl-CoA hydro-lyase, EC 4.2.1.18
   Hydroxymethylglutaryl-CoA ⇌ trans-3-methylglutaconyl-CoA(5-) + Water  (cytosol)
   Genes: B785_RS0116545

18. (2R,3S)-3-methylmalate:NAD+ oxidoreductase
   D-erythro-3-Methylmalate + Nicotinamide adenine dinucleotide → 2-Oxobutanoate + Carbon dioxide + Nicotinamide adenine dinucleotide - reduced  (cytosol)
   Genes: 1221288.3.3289.peg

19. (S)-2-Aceto-2-hydroxybutanoate pyruvate-lyase (carboxylating), EC 2.2.1.6
   2-Oxobutanoate + Hydroxy ethyl Thiamin diphosphate ⇌ (S)-2-Aceto-2-hydroxybutanoate + Thiamine diphosphate  (cytosol)
   Genes: 1221288.3.3185_7.peg or 1221288.3.3186_6.peg

20. (S)-2-Aceto-2-hydroxybutanoate isomerase, EC 1.1.1.86, 5.4.99.3
   (S)-2-Aceto-2-hydroxybutanoate ⇌ (R)-3-Hydroxy-3-methyl-2-oxopentanoate  (cytosol)
   Genes: B785_RS0116730

21. (R)-2,3-Dihydroxy-3-methylpentanoate:NADP+ oxidoreductase, EC 1.1.1.86
   (R)-2,3-Dihydroxy-3-methylpentanoate + Nicotinamide adenine dinucleotide phosphate ⇌ (R)-3-Hydroxy-3-methyl-2-oxopentanoate + proton + Nicotinamide adenine dinucleotide phosphate - reduced  (cytosol)
   Genes: B785_RS0116730

22. ketol-acid reductoisomerase (2-Acetolactate), EC 1.1.1.86
   (S)-2-Aceto-2-hydroxybutanoate + proton + Nicotinamide adenine dinucleotide phosphate - reduced ⇌ (R)-2,3-Dihydroxy-3-methylpentanoate + Nicotinamide adenine dinucleotide phosphate  (cytosol)
   Genes: 1221288.3.3184.peg

23. Dihydroxy-acid dehydratase (2,3-dihydroxy-3-methylpentanoate), EC 4.2.1.9
   (R)-2,3-Dihydroxy-3-methylpentanoate → 3-methyl-2-oxopentanoate + Water  (cytosol)
   Genes: 1221288.3.2648.peg

24. pyruvatethiamin diphosphate acetaldehydetransferase, EC 2.2.1.6
   proton + Pyruvate + Thiamine diphosphate → Carbon dioxide + Hydroxy ethyl Thiamin diphosphate  (cytosol)
   Genes: B785_RS0100450 or (B785_RS0116740 and B785_RS0116735) or B785_RS0111775

25. 2-Acetolactate pyruvate-lyase (carboxylating), EC 2.2.1.6
   (S)-2-Acetolactate + Thiamine diphosphate ⇌ Hydroxy ethyl Thiamin diphosphate + Pyruvate  (cytosol)
   Genes: 1221288.3.3185_7.peg or 1221288.3.3186_6.peg

26. Lipoamide synthase, EC 1.2.4.1
   S-Acetyldihydrolipoamide + Thiamine diphosphate → Hydroxy ethyl Thiamin diphosphate + lipoamide  (cytosol)
   Genes: B785_RS0111775

27. 3-isopropylmalate dehydrogenase (EC 1.1.1.85)
   3-Carboxy-2-hydroxy-4-methylpentanoate + Nicotinamide adenine dinucleotide ⇌ 3-Carboxy-4-methyl-2-oxopentanoate + proton + Nicotinamide adenine dinucleotide - reduced  (cytosol)
   Genes: 1221288.3.3289.peg

28. 2-Oxo-4-methyl-3-carboxypentanoate decarboxylation, EC 1.1.1.85
   3-Carboxy-4-methyl-2-oxopentanoate + proton → 4-methyl-2-oxopentanoate + Carbon dioxide  (cytosol)

29. 3-isopropylmalate dehydratase, EC 4.2.1.33
   3-Carboxy-2-hydroxy-4-methylpentanoate ⇌ 2-Isopropylmaleate + Water  (cytosol)
   Genes: 1221288.3.3291_16.peg or 1221288.3.3292_15.peg

30. 2-isopropylmalate hydratase, EC 4.2.1.33
   2-Isopropylmaleate + Water ⇌ 3-Carboxy-3-hydroxy-4-methylpentanoate  (cytosol)
   Genes: 1221288.3.3291_16.peg or 1221288.3.3292_15.peg

31. ketol-acid reductoisomerase (2,3-dihydroxy-3-methylbutanoate), EC 1.1.1.86
   (R)-2,3-Dihydroxy-3-methylbutanoate + Nicotinamide adenine dinucleotide phosphate ⇌ (S)-2-Acetolactate + proton + Nicotinamide adenine dinucleotide phosphate - reduced  (cytosol)
   Genes: 1221288.3.3184.peg

32. (S)-2-Acetolactate isomerase, EC 5.4.99.3, 1.1.1.86
   (S)-2-Acetolactate ⇌ 2-Oxo-3-hydroxyisovalerate  (cytosol)
   Genes: 1221288.3.3184.peg

33. ketol-acid reductoisomerase (2,3-dihydroxy-3-methylbutanoate), EC 1.1.1.86
   (R)-2,3-Dihydroxy-3-methylbutanoate + Nicotinamide adenine dinucleotide phosphate ⇌ 2-Oxo-3-hydroxyisovalerate + proton + Nicotinamide adenine dinucleotide phosphate - reduced  (cytosol)
   Genes: 1221288.3.3184.peg

34. 2-Methylacetyl-CoA thiolase, EC 2.3.1.16
   2-methylacetoacetyl-CoA(4-) + Coenzyme A → Acetyl-CoA + Propanoyl-CoA  (cytosol)
   Genes: B785_RS0117835 or B785_RS0102710 or B785_RS0106485 or B785_RS0113990 or B785_RS0102665

35. methylmalonate-semialdehyde dehydrogenase (malonic semialdehyde), EC 1.2.1.27
   Coenzyme A + 3-oxopropanoate + Nicotinamide adenine dinucleotide → Acetyl-CoA + Carbon dioxide + Nicotinamide adenine dinucleotide - reduced  (cytosol)
   Genes: B785_RS0112070 or B785_RS0101900 or B785_RS0120025

36. 3-oxoacid CoA-transferase (Succinyl-CoA: acetoacetate), EC 2.8.3.5
   Acetoacetate + Succinyl-CoA → Acetoacetyl-CoA + Succinate  (cytosol)